One subsystem of AGORA2 Escherichia coli KTE179, a genome-scale metabolic model of Escherichia coli KTE179, version 2.01: 6 reactions and 8 genes.

1. Carnityl-CoA dehydratse, EC 4.2.1.149
   L-Carnitinyl-CoA <-> crotonobetainyl-CoA + Water  (cytosol)
   Genes: WP_000004399.1 or WKW_RS23800

2. 2,3-dihydroxybenzoate adenylate synthase, EC 2.7.7.58
   2,3-Dihydroxybenzoate + ATP + proton -> (2,3-Dihydroxybenzoyl)adenylate + Diphosphate  (cytosol)
   Genes: WKW_RS20945

3. Protein arginine iminohydrolase
   L-Arginyl-Protein + Water + proton <-> Ammonium + Protein L-citrulline  (cytosol)
   Genes: WKW_RS21365

4. NADPH protein-disulfide oxidoreductase
   Nicotinamide adenine dinucleotide phosphate + Protein dithiol <-> proton + Nicotinamide adenine dinucleotide phosphate - reduced + Protein disulfide  (cytosol)
   Genes: WKW_RS02360

5. triphosphoribosyl-dephospho-CoA synthase
   ATP + Dephospho-CoA + proton <-> Adenine + 2-(5-triphosphoribosyl)-3-dephospho-CoA  (cytosol)
   Genes: WKW_RS11320 or WP_001295473.1

6. Peptide-methionine thioredoxin-disulfide S-oxidoreductase
   Water + Peptide-L-methionine + Oxidized thioredoxin <-> Peptide-L-methionine (R)-S-oxide + Reduced thioredoxin  (cytosol)
   Genes: WKW_RS15370

Genes: WP_000004399.1, WKW_RS23800, WKW_RS20945, WKW_RS21365, WKW_RS02360, WKW_RS11320, WP_001295473.1, WKW_RS15370

Subsystem: Others